One subsystem of AGORA2 Escherichia coli MP021017 1, a genome-scale metabolic model of Escherichia coli MP021017 1, version 2.01: 6 reactions and 16 genes.

reaction | equation | compartment | EC | gene rule | PMID
GTP:alpha-D-glucose-1-phosphate guanylyltransferase | D-Glucose 1-phosphate + GTP + H+ -> GDP-glucose + Diphosphate | cytosol | - | WP_001408862.1 or ECMP0210171_RS05470 | -
CDP-3,6-dideoxy-D-glucose 2-epimerase | CDP-3,6-dideoxy-D-glucose <-> CDP-3,6-dideoxy-D-mannose | cytosol | - | ECMP0210171_RS22670 or WP_001411839.1 | -
ADP:glucose-1-phosphate adenylyltransferase | ADP + D-Glucose 1-phosphate + H+ <-> ADP alpha-D-glucoside(2-) + phosphate | cytosol | - | WP_001090361.1 | -
Glucose-1-Phosphate Thymidylyltransferase | dTTP + D-Glucose 1-phosphate + H+ -> dTDP-glucose(2-) + Diphosphate | cytosol | 2.7.7.24 | ECMP0210171_RS22685 or ECMP0210171_RS03070 or WP_001686538.1 or ECMP0210171_RS12660 | -
DTDPglucose 4, 6-Dehydratase | dTDP-glucose(2-) -> dTDP-4-dehydro-6-deoxy-alpha-D-glucose(2-) + H2O | cytosol | 4.2.1.46 | ECMP0210171_RS22680 or ECMP0210171_RS12590 or ECMP0210171_RS12665 or WP_001226588.1 or WP_001410419.1 | -
ATP:D-ribose-5-phosphate 1-phosphotransferase | ATP + alpha-D-Ribose 5-phosphate <-> ADP + H+ + D-Ribose 1,5-bisphosphate | cytosol | - | WP_001684856.1 or ECMP0210171_RS07355 | -

Subsystem: Nucleotide sugar metabolism